One subsystem of Coxiella_burnetii_RSA_493_SEED_model (yw595/SEED), a genome-scale metabolic model of Coxiella burnetii RSA 493: 4 reactions and 3 genes.

1. sedoheptulose 7-phosphate isomerase, EC 5.-.-.-
   Sedoheptulose7-phosphate <-> D-Glycero-D-manno-heptose7-phosphate  (cytosol)
   Genes: peg.1667

2. D-glycero-D-manno-heptose 7-phosphate kinase, EC 2.7.-.-
   ATP + D-Glycero-D-manno-heptose7-phosphate <-> ADP + D-Glycero-D-manno-heptose1-7-bisphosphate  (cytosol)
   Genes: peg.1581

3. D-glycero-D-manno-heptose 1,7-bisphosphate phosphatase, EC 3.1.-.-
   H2O + D-Glycero-D-manno-heptose1-7-bisphosphate -> Phosphate + H+ + D-Glycero-D-manno-heptose1-phosphate  (cytosol)
   Genes: peg.1915

4. D-glycero-D-manno-hepose 1-phosphate adenyltransferase, EC 2.7.-.-
   ATP + D-Glycero-D-manno-heptose1-phosphate <-> PPi + ADP-D-glycero-D-manno-heptose  (cytosol)
   Genes: peg.1581

Subsystem: LOS core oligosaccharide biosynthesis